AGORA2 Escherichia coli KTE121: Beta-alanine metabolism
Organism: Escherichia coli KTE121
8 reactions and 18 genes.

reaction | equation | compartment | EC | gene rule | PMID
Aminobutyraldehyde Dehydrogenase | 4-Aminobutanal + H2O + NAD+ => 4-Aminobutanoate + 2 H+ + NADH | cytosol | 1.2.1.-, 1.2.1.19, 1.2.1.3 | (WP_001551836.1 or WP_000115969.1 or WP_001075665.1 or WP_000153502.1) or A1Y9_RS20420 or (A1Y9_RS09325 or WP_000799961.1 or WP_001289165.1) or A1Y9_RS20555 | -
4-Aminobutyraldehyde:nad[c]+ oxidoreductase | 4-Aminobutanal + H2O + NADP+ <=> 4-Aminobutanoate + 2 H+ + NADPH | cytosol | 1.2.1.3 | WP_000153502.1 or WP_000115969.1 or WP_001551836.1 or WP_001075665.1 | -
Aspartate 1-Decarboxylase | L-aspartate + H+ => beta-alanine + CO2 | cytosol | 4.1.1.11, 4.1.1.15 | 1182711.3.4606.peg | -
beta-Alanyl-N(pai)-methyl-L-histidine hydrolase | Anserine + H2O <=> 3-Methylhistidine + beta-alanine | cytosol | - | WP_000444561.1 | -
N-(D-1-carboxyethyl)-beta-alanine:NAD+ oxidoreductase(beta-alanine-forming) | beta-Alanopine + H2O + NAD+ <=> beta-alanine + H+ + NADH + Pyruvate | cytosol | - | A1Y9_RS03445 or WP_000624375.1 | -
N-Acetyl-beta-alanine amidohydrolase | H2O + N-Acetyl-beta-alanine <=> Acetate + beta-alanine | cytosol | - | A1Y9_RS00575 or WP_001551696.1 or WP_000271154.1 | -
beta-Alanyl-CoA cmmonia-lyase | beta-Alanyl-CoA <=> H+ + Ammonium + acryloyl-CoA(4-) | cytosol | - | WP_001550390.1 or A1Y9_RS06120 | -
Beta-Aminopropion Aldehyde:NAD+ Oxidoreductase | beta-Aminopropion aldehyde + H2O + NAD+ => beta-alanine + 2 H+ + NADH | cytosol | - | (WP_001075665.1 or WP_001551836.1 or WP_000115969.1 or WP_000153502.1) or A1Y9_RS20555 | -